# Cardiolipin Biosynthesis CL(a-13:0/14:0/i-15:0/18:2(9Z,11Z)) (SMP0230772)

Organism: Homo sapiens
Category: Metabolite Pathway / Metabolic

## Reactions among these elements
1. Dihydroxyacetone phosphate + NADH => Glycerol 3-phosphate + NAD; catalyst: Glycerol-3-phosphate dehydrogenase [NAD(+)], cytoplasmic (GPD1)
2. Anteisotridecanoyl-CoA + Glycerol 3-phosphate => Coenzyme A + LysoPA(a-13:0/0:0); catalyst: Glycerol-3-phosphate acyltransferase (GPAM)

## Proteins
Glycerol-3-phosphate dehydrogenase [NAD(+)], cytoplasmic (GPD1, P21695); 1-Acyl-sn-glycerol-3-phosphate acyltransferase epsilon (AGPAT5, Q9NUQ2); Phosphatidate cytidylyltransferase 2 (CDS2, O95674); CDP-diacylglycerol--glycerol-3-phosphate 3-phosphatidyltransferase, mitochondrial (PGS1, Q32NB8); Phosphatidylglycerophosphatase and protein-tyrosine phosphatase 1 (PTPMT1, Q8WUK0); Cardiolipin synthase (CRLS1, Q9UJA2)

## Metabolites
Anteisotridecanoyl-CoA; CDP-DG(i-15:0/18:2(9Z,11Z)); Cytidine monophosphate; Cytidine triphosphate; Dihydroxyacetone phosphate; Glycerol 3-phosphate; LysoPA(a-13:0/0:0); NAD; NADH; PG(16:0/16:0); Tetradecanoyl-CoA 

## Summary
Cardiolipin (CL) is an important component of the inner mitochondrial membrane where it constitutes about 20% of the total lipid composition. It is essential for the optimal function of numerous enzymes that are involved in mitochondrial energy metabolism (Wikipedia). Cardiolipin biosynthesis occurs mainly in the mitochondria, but there also exists an alternative synthesis route for CDP-diacylglycerol that takes place in the endoplasmic reticulum. This second route may supplement this pathway. All membrane-localized enzymes are coloured dark green in the image. First, dihydroxyacetone phosphate (or glycerone phosphate) from glycolysis is used by the cytosolic enzyme glycerol-3-phosphate dehydrogenase [NAD(+)] to synthesize sn-glycerol 3-phosphate. Second, the mitochondrial outer membrane enzyme glycerol-3-phosphate acyltransferase esterifies an acyl-group to the sn-1 position of sn-glycerol 3-phosphate to form 1-acyl-sn-glycerol 3-phosphate (lysophosphatidic acid or LPA). Third, the enzyme 1-acyl-sn-glycerol-3-phosphate acyltransferase converts LPA into phosphatidic acid (PA or 1,2-diacyl-sn-glycerol 3-phosphate) by esterifying an acyl-group to the sn-2 position of the glycerol backbone. PA is then transferred to the inner mitochondrial membrane to continue cardiolipin synthesis. Fourth, magnesium-dependent phosphatidate cytidylyltransferase catalyzes the conversion of PA into CDP-diacylglycerol. Fifth, CDP-diacylglycerol--glycerol-3-phosphate 3-phosphatidyltransferase synthesizes phosphatidylglycerophosphate (PGP). Sixth, phosphatidylglycerophosphatase and protein-tyrosine phosphatase dephosphorylates PGP to form phosphatidylglycerol (PG). Last, cardiolipin synthase catalyzes the synthesis of cardiolipin by transferring a phosphatidyl group from a second CDP-diacylglycerol to PG. It requires a divalent metal cation cofactor.

## References
PMID 16678169, PMID 21173190, PMID 22409430, PMID 18238778, PMID 24549054, PMID 7772607, PMID 14702039, PMID 17974005